Biosynthesis of cofactors - Bacillus mycoides ATCC 6462 (part 1 of 2)
KEGG pathway bmyo01240
Organism: Bacillus mycoides ATCC 6462 (Prokaryotes > Bacteria > Bacilli > Bacillus)
Projected from a reference pathway through KEGG orthologs, so not all of it need apply to this organism.
Class: Pathway map

## Pimeloyl-ACP biosynthesis, BioC-BioH pathway, malonyl-ACP => pimeloyl-ACP (module M00572, complete in this genome)
1) Malonyl-[acyl-carrier protein] => Malonyl-[acp] methyl ester. S-Adenosyl-L-methionine + Malonyl-[acyl-carrier protein] <=> S-Adenosyl-L-homocysteine + Malonyl-[acp] methyl ester (R09543, EC 2.1.1.197). Catalysed by malonyl-CoA O-methyltransferase: bioC (BG05_1905).
2) Malonyl-[acp] methyl ester => 3-Ketoglutaryl-[acp] methyl ester. Malonyl-[acp] methyl ester + Malonyl-[acyl-carrier protein] <=> 3-Ketoglutaryl-[acp] methyl ester + CO2 + Acyl-carrier protein (R10115, EC 2.3.1.179). Catalysed by 3-oxoacyl-[acyl-carrier-protein] synthase II: fabF (BG05_4720).
3) 3-Ketoglutaryl-[acp] methyl ester => 3-Hydroxyglutaryl-[acp] methyl ester. 3-Ketoglutaryl-[acp] methyl ester + NADPH + H+ <=> 3-Hydroxyglutaryl-[acp] methyl ester + NADP+ (R10116, EC 1.1.1.100). Catalysed by 3-oxoacyl-[acyl-carrier protein] reductase: BG05_1416, fabG (BG05_2173), BG05_2238, fabG (BG05_2456), BG05_2680, BG05_2895, BG05_315, BG05_4132, BG05_5669.
4) 3-Hydroxyglutaryl-[acp] methyl ester => Enoylglutaryl-[acp] methyl ester. 3-Hydroxyglutaryl-[acp] methyl ester <=> Enoylglutaryl-[acp] methyl ester + H2O (R10117, EC 4.2.1.59). Catalysed by 3-hydroxyacyl-[acyl-carrier-protein] dehydratase: BG05_3121, fabZ (BG05_763).
5) Enoylglutaryl-[acp] methyl ester => Glutaryl-[acp] methyl ester. Enoylglutaryl-[acp] methyl ester + NADPH + H+ <=> Glutaryl-[acp] methyl ester + NADP+ (R10118, EC 1.3.1.10). Catalysed by enoyl-[acyl-carrier protein] reductase I: fabI (BG05_4677).
6) Glutaryl-[acp] methyl ester => 3-Ketopimeloyl-[acp] methyl ester. Glutaryl-[acp] methyl ester + Malonyl-[acyl-carrier protein] <=> 3-Ketopimeloyl-[acp] methyl ester + CO2 + Acyl-carrier protein (R10119, EC 2.3.1.179). Catalysed by 3-oxoacyl-[acyl-carrier-protein] synthase II: fabF.
7) 3-Ketopimeloyl-[acp] methyl ester => 3-Hydroxypimeloyl-[acp] methyl ester. 3-Ketopimeloyl-[acp] methyl ester + NADPH + H+ <=> 3-Hydroxypimeloyl-[acp] methyl ester + NADP+ (R10120, EC 1.1.1.100). Catalysed by 3-oxoacyl-[acyl-carrier protein] reductase: BG05_1416, fabG, BG05_2238, BG05_2680, BG05_2895, BG05_315, BG05_4132, BG05_5669.
8) 3-Hydroxypimeloyl-[acp] methyl ester => Enoylpimeloyl-[acp] methyl ester. 3-Hydroxypimeloyl-[acp] methyl ester <=> Enoylpimeloyl-[acp] methyl ester + H2O (R10121, EC 4.2.1.59). Catalysed by 3-hydroxyacyl-[acyl-carrier-protein] dehydratase: BG05_3121, fabZ.
9) Enoylpimeloyl-[acp] methyl ester => Pimeloyl-[acyl-carrier protein] methyl ester. Enoylpimeloyl-[acp] methyl ester + NADPH + H+ <=> Pimeloyl-[acyl-carrier protein] methyl ester + NADP+ (R10122, EC 1.3.1.10). Catalysed by enoyl-[acyl-carrier protein] reductase I: fabI.
10) Pimeloyl-[acyl-carrier protein] methyl ester => Pimeloyl-[acyl-carrier protein]. Pimeloyl-[acyl-carrier protein] methyl ester + H2O <=> Pimeloyl-[acyl-carrier protein] + Methanol (R09725, EC 3.1.1.85). Catalysed by pimeloyl-[acyl-carrier protein] methyl ester esterase: BG05_1904.

## Riboflavin biosynthesis, plants and bacteria, GTP => riboflavin/FMN/FAD (module M00125, complete in this genome)
1) GTP => 2,5-Diamino-6-(5-phospho-D-ribosylamino)pyrimidin-4(3H)-one. GTP + 4 H2O <=> Formate + 2,5-Diamino-6-(5-phospho-D-ribosylamino)pyrimidin-4(3H)-one + 2 Orthophosphate (R00425, EC 3.5.4.25). Catalysed by 3,4-dihydroxy 2-butanone 4-phosphate synthase / GTP cyclohydrolase II: ribA (BG05_1909).
2) 2,5-Diamino-6-(5-phospho-D-ribosylamino)pyrimidin-4(3H)-one => 5-Amino-6-(5'-phosphoribosylamino)uracil. 2,5-Diamino-6-(5-phospho-D-ribosylamino)pyrimidin-4(3H)-one + H2O <=> 5-Amino-6-(5'-phosphoribosylamino)uracil + Ammonia (R03459, EC 3.5.4.26). Catalysed by diaminohydroxyphosphoribosylaminopyrimidine deaminase / 5-amino-6-(5-phosphoribosylamino)uracil reductase: ribD (BG05_1911).
3) 5-Amino-6-(5'-phosphoribosylamino)uracil => 5-Amino-6-(5'-phospho-D-ribitylamino)uracil. 5-Amino-6-(5'-phospho-D-ribitylamino)uracil + NADP+ <=> 5-Amino-6-(5'-phosphoribosylamino)uracil + NADPH + H+ (R03458, EC 1.1.1.193). Catalysed by diaminohydroxyphosphoribosylaminopyrimidine deaminase / 5-amino-6-(5-phosphoribosylamino)uracil reductase: ribD.
4) 5-Amino-6-(5'-phospho-D-ribitylamino)uracil => 5-Amino-6-(1-D-ribitylamino)uracil. 5-Amino-6-(5'-phospho-D-ribitylamino)uracil + H2O <=> 5-Amino-6-(1-D-ribitylamino)uracil + Orthophosphate (R07280, EC 3.1.3.104). Catalysed by 5-amino-6-(5-phospho-D-ribitylamino)uracil phosphatase: BG05_4728.
5) New starting compound: D-Ribulose 5-phosphate => L-3,4-Dihydroxybutan-2-one 4-phosphate. D-Ribulose 5-phosphate <=> L-3,4-Dihydroxybutan-2-one 4-phosphate + Formate (R07281, EC 4.1.99.12). Catalysed by 3,4-dihydroxy 2-butanone 4-phosphate synthase / GTP cyclohydrolase II: ribA.
6) 5-Amino-6-(1-D-ribitylamino)uracil + L-3,4-Dihydroxybutan-2-one 4-phosphate => 6,7-Dimethyl-8-(D-ribityl)lumazine. 5-Amino-6-(1-D-ribitylamino)uracil + L-3,4-Dihydroxybutan-2-one 4-phosphate <=> 6,7-Dimethyl-8-(D-ribityl)lumazine + 2 H2O + Orthophosphate (R04457, EC 2.5.1.78). Catalysed by 6,7-dimethyl-8-ribityllumazine synthase: ribH (BG05_1908).
7) 6,7-Dimethyl-8-(D-ribityl)lumazine => Riboflavin. 2 6,7-Dimethyl-8-(D-ribityl)lumazine <=> Riboflavin + 5-Amino-6-(1-D-ribitylamino)uracil (R00066, EC 2.5.1.9). Catalysed by riboflavin synthase: ribE (BG05_1910).
8) Riboflavin => FMN. ATP + Riboflavin <=> ADP + FMN (R00549, EC 2.7.1.26). Catalysed by riboflavin kinase / FMN adenylyltransferase: ribF (BG05_2215).
9) FMN => FAD. ATP + FMN <=> Diphosphate + FAD (R00161, EC 2.7.7.2). Catalysed by riboflavin kinase / FMN adenylyltransferase: ribF.

## Menaquinone biosynthesis, chorismate (+ polyprenyl-PP) => menaquinol (module M00116, complete in this genome)
1) Chorismate <=> Isochorismate (R01717, EC 5.4.4.2). Catalysed by menaquinone-specific isochorismate synthase: BG05_1167.
2) Isochorismate => 2-Succinyl-5-enolpyruvyl-6-hydroxy-3-cyclohexene-1-carboxylate. Isochorismate + 2-Oxoglutarate <=> 2-Succinyl-5-enolpyruvyl-6-hydroxy-3-cyclohexene-1-carboxylate + CO2 (R08165, EC 2.2.1.9). Catalysed by 2-succinyl-5-enolpyruvyl-6-hydroxy-3-cyclohexene-1-carboxylate synthase: menD (BG05_1168).
3) 2-Succinyl-5-enolpyruvyl-6-hydroxy-3-cyclohexene-1-carboxylate => (1R,6R)-6-Hydroxy-2-succinylcyclohexa-2,4-diene-1-carboxylate. 2-Succinyl-5-enolpyruvyl-6-hydroxy-3-cyclohexene-1-carboxylate <=> (1R,6R)-6-Hydroxy-2-succinylcyclohexa-2,4-diene-1-carboxylate + Pyruvate (R08166, EC 4.2.99.20). Catalysed by 2-succinyl-6-hydroxy-2,4-cyclohexadiene-1-carboxylate synthase: menH (BG05_1169).
4) (1R,6R)-6-Hydroxy-2-succinylcyclohexa-2,4-diene-1-carboxylate => 2-Succinylbenzoate. 2-Succinylbenzoate + H2O <=> (1R,6R)-6-Hydroxy-2-succinylcyclohexa-2,4-diene-1-carboxylate (R04031, EC 4.2.1.113). Catalysed by o-succinylbenzoate synthase: menC (BG05_1172).
5) 2-Succinylbenzoate => 2-Succinylbenzoyl-CoA. ATP + 2-Succinylbenzoate + CoA <=> AMP + Diphosphate + 2-Succinylbenzoyl-CoA (R04030, EC 6.2.1.26). Catalysed by o-succinylbenzoate---CoA ligase: menE (BG05_1171).
6) 2-Succinylbenzoyl-CoA => 1,4-Dihydroxy-2-naphthoyl-CoA. 2-Succinylbenzoyl-CoA <=> 1,4-Dihydroxy-2-naphthoyl-CoA + H2O (R07263, EC 4.1.3.36). Catalysed by naphthoate synthase: menB (BG05_1170).
7) 1,4-Dihydroxy-2-naphthoyl-CoA => 1,4-Dihydroxy-2-naphthoate. 1,4-Dihydroxy-2-naphthoyl-CoA + H2O <=> 1,4-Dihydroxy-2-naphthoate + CoA (R07262, EC 3.1.2.28). Catalysed by 1,4-dihydroxy-2-naphthoyl-CoA hydrolase: BG05_1103.
8) 1,4-Dihydroxy-2-naphthoate + all-trans-Polyprenyl diphosphate => Demethylmenaquinol. all-trans-Polyprenyl diphosphate + 1,4-Dihydroxy-2-naphthoate <=> Demethylmenaquinol + Diphosphate + CO2 (R10757, EC 2.5.1.74). Catalysed by 1,4-dihydroxy-2-naphthoate polyprenyltransferase: menA (BG05_1166), menA (BG05_2906).
9) Demethylmenaquinol => Menaquinol. Demethylmenaquinol + S-Adenosyl-L-methionine <=> Menaquinol + S-Adenosyl-L-homocysteine (R09736, EC 2.1.1.163). Catalysed by demethylmenaquinone methyltransferase / 2-methoxy-6-polyprenyl-1,4-benzoquinol methylase: menG (BG05_4378).

## Heme biosynthesis, bacteria, glutamyl-tRNA => coproporphyrin III => heme (module M00926, complete in this genome)
1) L-Glutamyl-tRNA(Glu) => (S)-4-Amino-5-oxopentanoate. L-Glutamyl-tRNA(Glu) + NADPH + H+ <=> (S)-4-Amino-5-oxopentanoate + tRNA(Glu) + NADP+ (R04109, EC 1.2.1.70). Catalysed by glutamyl-tRNA reductase: hemA (BG05_1563).
2) (S)-4-Amino-5-oxopentanoate => 5-Aminolevulinate. 5-Aminolevulinate <=> (S)-4-Amino-5-oxopentanoate (R02272, EC 5.4.3.8). Catalysed by glutamate-1-semialdehyde 2,1-aminomutase: hemL (BG05_1568), hemL (BG05_5440).
3) 5-Aminolevulinate => Porphobilinogen. 2 5-Aminolevulinate <=> Porphobilinogen + 2 H2O (R00036, EC 4.2.1.24). Catalysed by porphobilinogen synthase: BG05_1567.
4) Porphobilinogen => Hydroxymethylbilane. 4 Porphobilinogen + H2O <=> Hydroxymethylbilane + 4 Ammonia (R00084, EC 2.5.1.61). Catalysed by hydroxymethylbilane synthase: hemC (BG05_1565).
5) Hydroxymethylbilane => Uroporphyrinogen III. Hydroxymethylbilane <=> Uroporphyrinogen III + H2O (R03165, EC 4.2.1.75). Catalysed by uroporphyrinogen-III synthase: BG05_1566.
6) Uroporphyrinogen III => Coproporphyrinogen III. Uroporphyrinogen III <=> Coproporphyrinogen III + 4 CO2 (R03197, EC 4.1.1.37). Catalysed by uroporphyrinogen decarboxylase: hemE (BG05_4813).
7) Coproporphyrinogen III => Coproporphyrin III. Coproporphyrinogen III + 3 Oxygen <=> Coproporphyrin III + 3 Hydrogen peroxide (R04178, EC 1.3.3.15). Catalysed by protoporphyrinogen/coproporphyrinogen III oxidase: hemG (BG05_3633), hemG (BG05_4811).
8) Coproporphyrin III => Fe-coproporphyrin III. Fe-coproporphyrin III + 2 H+ <=> Coproporphyrin III + Fe2+ (R11329, EC 4.99.1.9). Catalysed by protoporphyrin/coproporphyrin ferrochelatase: hemH (BG05_4812).
9) Fe-coproporphyrin III => Heme. Fe-coproporphyrin III + 2 Hydrogen peroxide <=> Heme + 2 CO2 + 4 H2O (R11522, EC 1.3.98.5). Catalysed by hydrogen peroxide-dependent heme synthase: BG05_621.

## Tetrahydrofolate biosynthesis, GTP => THF (module M00126, complete in this genome)
1) GTP => Formamidopyrimidine nucleoside triphosphate. GTP + H2O <=> Formamidopyrimidine nucleoside triphosphate (R00428, EC 3.5.4.16). Catalysed by GTP cyclohydrolase IA: folE (BG05_4380).
2) Formamidopyrimidine nucleoside triphosphate => 2,5-Diaminopyrimidine nucleoside triphosphate. Formamidopyrimidine nucleoside triphosphate + H2O <=> 2,5-Diaminopyrimidine nucleoside triphosphate + Formate (R05046, EC 3.5.4.16). Catalysed by GTP cyclohydrolase IA: folE.
3) 2,5-Diaminopyrimidine nucleoside triphosphate <=> 2,5-Diamino-6-(5'-triphosphoryl-3',4'-trihydroxy-2'-oxopentyl)-amino-4-oxopyrimidine (R05048, EC 3.5.4.16). Catalysed by GTP cyclohydrolase IA: folE.
4) 2,5-Diamino-6-(5'-triphosphoryl-3',4'-trihydroxy-2'-oxopentyl)-amino-4-oxopyrimidine => 7,8-Dihydroneopterin 3'-triphosphate. 7,8-Dihydroneopterin 3'-triphosphate + H2O <=> 2,5-Diamino-6-(5'-triphosphoryl-3',4'-trihydroxy-2'-oxopentyl)-amino-4-oxopyrimidine (R04639, EC 3.5.4.16). Catalysed by GTP cyclohydrolase IA: folE.
5) 7,8-Dihydroneopterin 3'-triphosphate => Dihydroneopterin phosphate. 7,8-Dihydroneopterin 3'-triphosphate + H2O <=> Dihydroneopterin phosphate + Diphosphate (R04638, EC 3.6.1.67). Catalysed by dihydroneopterin triphosphate diphosphatase: BG05_2587, BG05_4902.
6) Dihydroneopterin phosphate => 7,8-Dihydroneopterin. Reaction R04621. No gene is listed for this step.
  Alternative to steps 5-6: 7,8-Dihydroneopterin 3'-triphosphate => 7,8-Dihydroneopterin. 7,8-Dihydroneopterin 3'-triphosphate + 3 H2O <=> 7,8-Dihydroneopterin + 3 Orthophosphate (R04620, EC 3.1.3.1). Catalysed by alkaline phosphatase: phoB (BG05_1677), BG05_2685.
7) 7,8-Dihydroneopterin => 6-(Hydroxymethyl)-7,8-dihydropterin. 7,8-Dihydroneopterin <=> Glycolaldehyde + 6-(Hydroxymethyl)-7,8-dihydropterin (R03504, EC 4.1.2.25). Catalysed by 7,8-dihydroneopterin aldolase/epimerase/oxygenase: folB (BG05_432).
8) 6-(Hydroxymethyl)-7,8-dihydropterin => 6-Hydroxymethyl-7,8-dihydropterin diphosphate. ATP + 6-(Hydroxymethyl)-7,8-dihydropterin <=> AMP + 6-Hydroxymethyl-7,8-dihydropterin diphosphate (R03503, EC 2.7.6.3). Catalysed by 2-amino-4-hydroxy-6-hydroxymethyldihydropteridine diphosphokinase: folK (BG05_431).
9) From the product of step 7: 6-(Hydroxymethyl)-7,8-dihydropterin => Dihydropteroate. 6-(Hydroxymethyl)-7,8-dihydropterin + 4-Aminobenzoate <=> Dihydropteroate + H2O (R03066, EC 2.5.1.15). Catalysed by dihydropteroate synthase: folP (BG05_433).
10) From the product of step 8: 6-Hydroxymethyl-7,8-dihydropterin diphosphate => Dihydropteroate. 6-Hydroxymethyl-7,8-dihydropterin diphosphate + 4-Aminobenzoate <=> Diphosphate + Dihydropteroate (R03067, EC 2.5.1.15). Catalysed by dihydropteroate synthase: folP.
11) Dihydropteroate => Dihydrofolate. ATP + Dihydropteroate + L-Glutamate <=> ADP + Orthophosphate + Dihydrofolate (R02237, EC 6.3.2.12, 6.3.2.17). Catalysed by dihydrofolate synthase / folylpolyglutamate synthase: folC (BG05_1572).
12) Dihydrofolate <=> Tetrahydrofolate. Tetrahydrofolate + NAD+ <=> Dihydrofolate + NADH + H+ (R00936, EC 1.5.1.3). Catalysed by dihydrofolate reductase: dfrD (BG05_3796). Alternatively: Tetrahydrofolate + NADP+ <=> Dihydrofolate + NADPH + H+ (R00939, EC 1.5.1.3). Catalysed by dihydrofolate reductase: dfrD.

## Siroheme biosynthesis, glutamyl-tRNA => siroheme (module M00846, complete in this genome)
1) L-Glutamyl-tRNA(Glu) => (S)-4-Amino-5-oxopentanoate. Reaction R04109 (hemA), as in step 1 of module M00926.
2) (S)-4-Amino-5-oxopentanoate => 5-Aminolevulinate. Reaction R02272 (hemL), as in step 2 of module M00926.
3) 5-Aminolevulinate => Porphobilinogen. Reaction R00036 (BG05_1567), as in step 3 of module M00926.
4) Porphobilinogen => Hydroxymethylbilane. Reaction R00084 (hemC), as in step 4 of module M00926.
5) Hydroxymethylbilane => Uroporphyrinogen III. Reaction R03165 (BG05_1566), as in step 5 of module M00926.
6) Uroporphyrinogen III => Precorrin 2. 2 S-Adenosyl-L-methionine + Uroporphyrinogen III <=> 2 S-Adenosyl-L-homocysteine + Precorrin 2 (R03194, EC 2.1.1.107). Catalysed by uroporphyrin-III C-methyltransferase: cobA (BG05_4465).
7) Precorrin 2 => Sirohydrochlorin. Precorrin 2 + NAD+ <=> Sirohydrochlorin + NADH + H+ (R03947, EC 1.3.1.76). Catalysed by precorrin-2 dehydrogenase: BG05_4463.
8) Sirohydrochlorin => Siroheme. Siroheme + 2 H+ <=> Fe2+ + Sirohydrochlorin (R02864, EC 4.99.1.4). Catalysed by sirohydrochlorin ferrochelatase: BG05_4464.

## Pyrimidine ribonucleotide biosynthesis, UMP => UDP/UTP,CDP/CTP (module M00052, complete in this genome)
1) UMP <=> UDP. ATP + UMP <=> ADP + UDP (R00158, EC 2.7.4.22). Catalysed by uridylate kinase: pyrH (BG05_2199), pyrH (BG05_4174).
2) UDP <=> UTP. ATP + UDP <=> ADP + UTP (R00156, EC 2.7.4.6). Catalysed by nucleoside-diphosphate kinase: ndk (BG05_4376).
3) UTP => CTP. ATP + UTP + Ammonia <=> ADP + Orthophosphate + CTP (R00571, EC 6.3.4.2). Catalysed by CTP synthase: pyrG (BG05_664). Alternatively: ATP + UTP + L-Glutamine + H2O <=> ADP + Orthophosphate + CTP + L-Glutamate (R00573, EC 6.3.4.2). Catalysed by CTP synthase: pyrG.
4) CTP <=> CDP. ATP + CDP <=> ADP + CTP (R00570, EC 2.7.4.6). Catalysed by nucleoside-diphosphate kinase: ndk.

## NAD biosynthesis, aspartate => quinolinate => NAD (module M00115, complete in this genome)
1) L-Aspartate => Iminoaspartate. L-Aspartate + Oxygen <=> Iminoaspartate + Hydrogen peroxide (R00481, EC 1.4.3.16). Catalysed by L-aspartate oxidase: nadB (BG05_1598).
2) Iminoaspartate => Quinolinate. Quinolinate + 2 H2O + Orthophosphate <=> Iminoaspartate + Glycerone phosphate (R04292, EC 2.5.1.72). Catalysed by quinolinate synthase: nadA (BG05_1600).
3) Quinolinate => Nicotinate D-ribonucleotide. Nicotinate D-ribonucleotide + Diphosphate + CO2 <=> Quinolinate + 5-Phospho-alpha-D-ribose 1-diphosphate (R03348, EC 2.4.2.19). Catalysed by nicotinate-nucleotide pyrophosphorylase (carboxylating): nadC (BG05_1599).
4) Nicotinate D-ribonucleotide => Deamino-NAD+. ATP + Nicotinate D-ribonucleotide <=> Diphosphate + Deamino-NAD+ (R03005, EC 2.7.7.18). Catalysed by nicotinate-nucleotide adenylyltransferase: nadD (BG05_1688).
5) Deamino-NAD+ => NAD+. ATP + Deamino-NAD+ + Ammonia <=> AMP + Diphosphate + NAD+ (R00189, EC 6.3.1.5). Catalysed by NAD+ synthase: nadE (BG05_3989).

## Pantothenate biosynthesis, valine/L-aspartate => pantothenate (module M00119, complete in this genome)
1) L-Valine <=> 3-Methyl-2-oxobutanoic acid. L-Valine + 2-Oxoglutarate <=> 3-Methyl-2-oxobutanoic acid + L-Glutamate (R01214, EC 2.6.1.42). Catalysed by branched-chain amino acid aminotransferase: ilvE (BG05_4131), ilvE (BG05_4495).
2) 3-Methyl-2-oxobutanoic acid => 2-Dehydropantoate. 5,10-Methylenetetrahydrofolate + 3-Methyl-2-oxobutanoic acid + H2O <=> Tetrahydrofolate + 2-Dehydropantoate (R01226, EC 2.1.2.11). Catalysed by 3-methyl-2-oxobutanoate hydroxymethyltransferase: panB (BG05_4352).
3) 2-Dehydropantoate => (R)-Pantoate. (R)-Pantoate + NADP+ <=> 2-Dehydropantoate + NADPH + H+ (R02472, EC 1.1.1.169). Catalysed by 2-dehydropantoate 2-reductase: BG05_2104, BG05_4110.
4) New starting compound: L-Aspartate => beta-Alanine. L-Aspartate <=> beta-Alanine + CO2 (R00489, EC 4.1.1.11). Catalysed by aspartate 1-decarboxylase: panD (BG05_4350).
5) (R)-Pantoate + beta-Alanine => Pantothenate. ATP + (R)-Pantoate + beta-Alanine <=> AMP + Diphosphate + Pantothenate (R02473, EC 6.3.2.1). Catalysed by pantoate--beta-alanine ligase: panC (BG05_4351).

## Coenzyme A biosynthesis, pantothenate => CoA (module M00120, complete in this genome)
1) Pantothenate => D-4'-Phosphopantothenate. ATP + Pantothenate <=> ADP + D-4'-Phosphopantothenate (R03018, EC 2.7.1.33). Catalysed by type III pantothenate kinase: coaX (BG05_439); type II pantothenate kinase: coaA (BG05_3120).
2) D-4'-Phosphopantothenate => (R)-4'-Phosphopantothenoyl-L-cysteine. CTP + D-4'-Phosphopantothenate + L-Cysteine <=> CMP + Diphosphate + (R)-4'-Phosphopantothenoyl-L-cysteine (R04231, EC 6.3.2.5). Catalysed by phosphopantothenoylcysteine decarboxylase / phosphopantothenate---cysteine ligase: coaBC (BG05_2155).
3) (R)-4'-Phosphopantothenoyl-L-cysteine => Pantetheine 4'-phosphate. (R)-4'-Phosphopantothenoyl-L-cysteine <=> Pantetheine 4'-phosphate + CO2 (R03269, EC 4.1.1.36). Catalysed by phosphopantothenoylcysteine decarboxylase / phosphopantothenate---cysteine ligase: coaBC.
4) Pantetheine 4'-phosphate => Dephospho-CoA. ATP + Pantetheine 4'-phosphate <=> Diphosphate + Dephospho-CoA (R03035, EC 2.7.7.3). Catalysed by pantetheine-phosphate adenylyltransferase: coaD (BG05_2096).
5) Dephospho-CoA => CoA. ATP + Dephospho-CoA <=> ADP + CoA (R00130, EC 2.7.1.24). Catalysed by dephospho-CoA kinase: coaE (BG05_1457).

## Biotin biosynthesis, pimeloyl-ACP/CoA => biotin (module M00123, complete in this genome)
1) Pimeloyl-[acyl-carrier protein] => 8-Amino-7-oxononanoate. Pimeloyl-[acyl-carrier protein] + L-Alanine <=> 8-Amino-7-oxononanoate + Acyl-carrier protein + CO2 (R10124, EC 2.3.1.47). Catalysed by 8-amino-7-oxononanoate synthase: bioF (BG05_1903).
2) New starting compound: Pimeloyl-CoA => 8-Amino-7-oxononanoate. Pimeloyl-CoA + L-Alanine <=> 8-Amino-7-oxononanoate + CoA + CO2 (R03210, EC 2.3.1.47). Catalysed by 8-amino-7-oxononanoate synthase: bioF.
3) 8-Amino-7-oxononanoate => 7,8-Diaminononanoate. S-Adenosyl-L-methionine + 8-Amino-7-oxononanoate <=> S-Adenosyl-4-methylthio-2-oxobutanoate + 7,8-Diaminononanoate (R03231, EC 2.6.1.62). Catalysed by adenosylmethionine---8-amino-7-oxononanoate aminotransferase: bioA (BG05_1901).
4) 7,8-Diaminononanoate => Dethiobiotin. ATP + 7,8-Diaminononanoate + CO2 <=> ADP + Orthophosphate + Dethiobiotin (R03182, EC 6.3.3.3). Catalysed by dethiobiotin synthetase: bioD (BG05_1902).
5) Dethiobiotin => Biotin. Dethiobiotin + Sulfur donor + 2 S-Adenosyl-L-methionine + 2 e- + 2 H+ <=> Biotin + 2 L-Methionine + 2 5'-Deoxyadenosine (R01078, EC 2.8.1.6). Catalysed by biotin synthase: bioB (BG05_1906).

## Molybdenum cofactor biosynthesis, GTP => molybdenum cofactor (module M00880, complete in this genome)
1) GTP => (8S)-3',8-Cyclo-7,8-dihydroguanosine 5'-triphosphate. GTP + S-Adenosyl-L-methionine + Reduced acceptor <=> (8S)-3',8-Cyclo-7,8-dihydroguanosine 5'-triphosphate + 5'-Deoxyadenosine + L-Methionine + Acceptor (R09394, EC 4.1.99.22). Catalysed by GTP 3',8-cyclase: moaA (BG05_1312).
2) (8S)-3',8-Cyclo-7,8-dihydroguanosine 5'-triphosphate => Precursor Z. (8S)-3',8-Cyclo-7,8-dihydroguanosine 5'-triphosphate + H2O <=> Precursor Z + Diphosphate (R11372, EC 4.6.1.17). Catalysed by cyclic pyranopterin monophosphate synthase: moaC (BG05_1314).
